One subsystem of Path2Models BMID000000141501, a genome-scale metabolic model of Staphylococcus aureus (strain Mu50 / ATCC 700699): 1 reaction and 1 gene.
The model assigns no subsystems; reactions are grouped by the KEGG pathway of their KEGG reaction, so a group may be only a fragment of its pathway. Arrows are two-way because the pipeline did not curate directions.

1. farnesyl-diphosphate:farnesyl-diphosphate farnesyltransferase, EC 2.5.1.-, 2.5.1.103, 2.5.1.21, 2.5.1.96
   2 Farnesyl diphosphate ⇌ diphosphate(3-) + presqualene diphosphate  (intracellular)
   Genes: SAV2562

Subsystem: Steroid biosynthesis